KBase model GCF_000015505.1: Valine, leucine and isoleucine degradation
Organism: Polaromonas naphthalenivorans CJ2
15 reactions and 33 genes.
The model file names no subsystems; reactions are grouped by the subsystem or pathway that their identifiers have in BiGG, VMH, KEGG or MetaCyc, so a group may be only a fragment of its pathway.

- ATP + Propionyl-CoA + H2CO3 <-> ADP + Phosphate + H+ + D-methylmalonyl-CoA in the cytosol. Propanoyl-CoA:carbon-dioxide ligase (ADP-forming) (EC 6.4.1.3), encoded by PNAP_RS11900 or PNAP_RS11910.
- L-methylmalonyl-CoA <-> D-methylmalonyl-CoA in the cytosol. Methylmalonyl-CoA epimerase (EC 5.1.99.1), encoded by PNAP_RS11895.
- NAD + 2-methyl-3-hydroxy-butyryl-CoA <-> NADH + H+ + 2-Methylacetoacetyl-CoA in the cytosol. (2S,3S)-3-hydroxy-2-methylbutanoyl-CoA:NAD+ oxidoreductase (EC 1.1.1.178, 1.1.1.35), encoded by PNAP_RS08035 and PNAP_RS17360 and PNAP_RS10710 and PNAP_RS09600 and PNAP_RS09220 and PNAP_RS03965.
- Acetyl-CoA + Propionyl-CoA <-> CoA + 2-Methylacetoacetyl-CoA in the cytosol. acetyl-CoA:propanoyl-CoA 2-C-acetyltransferase (EC 2.3.1.16, 2.3.1.9), encoded by PNAP_RS14005 and PNAP_RS17350 and PNAP_RS05805 and PNAP_RS00315 and PNAP_RS02270 and PNAP_RS09225.
- HMG-CoA <-> H2O + 3-Methylglutaconyl-CoA in the cytosol. (S)-3-Hydroxy-3-methylglutaryl-CoA hydro-lyase (trans-3-methylglutaconyl-CoA-forming) (EC 4.2.1.18), encoded by PNAP_RS02345 and PNAP_RS14680.
- ATP + H2CO3 + Dimethylacryloyl-CoA <-> ADP + Phosphate + H+ + 3-Methylglutaconyl-CoA in the cytosol. 3-Methylcrotonoyl-CoA:carbon-dioxide ligase (ADP-forming) (EC 6.4.1.4), encoded by PNAP_RS02355 or PNAP_RS02335.
- 2-Oxoglutarate + L-Isoleucine <-> L-Glutamate + 3MOP in the cytosol. L-Isoleucine:2-oxoglutarate aminotransferase (EC 2.6.1.42), encoded by PNAP_RS00730.
- 2-Oxoglutarate + L-Valine <-> L-Glutamate + 3-Methyl-2-oxobutanoate in the cytosol. L-Valine:2-oxoglutarate aminotransferase (EC 2.6.1.42, 2.6.1.6), encoded by PNAP_RS00730.
- 2-Oxoglutarate + L-Leucine <-> L-Glutamate + 4MOP in the cytosol. L-Leucine:2-oxoglutarate aminotransferase (EC 2.6.1.42, 2.6.1.6, 2.6.1.67), encoded by PNAP_RS00730.
- H2O + Methacrylyl-CoA <-> (S)-3-Hydroxyisobutyryl-CoA in the cytosol. (S)-3-Hydroxyisobutyryl-CoA hydro-lyase (EC 4.2.1.17), encoded by PNAP_RS17345 and PNAP_RS17360 and PNAP_RS18065 and PNAP_RS09595 and PNAP_RS10710 and PNAP_RS10055 and PNAP_RS06115 and PNAP_RS03000 and PNAP_RS09220 and PNAP_RS10675.
- 2-methyl-3-hydroxy-butyryl-CoA <-> H2O + Tiglyl-CoA in the cytosol. (2S,3S)-3-Hydroxy-2-methylbutanoyl-CoA hydro-liase (EC 4.2.1.17), encoded by PNAP_RS17345 and PNAP_RS17360 and PNAP_RS18065 and PNAP_RS09595 and PNAP_RS10710 and PNAP_RS10055 and PNAP_RS06115 and PNAP_RS03000 and PNAP_RS09220 and PNAP_RS10675.
- FADH2 + Tiglyl-CoA -> FAD + H+ + 2-Methylbutyryl-CoA in the cytosol. Branched-chain acyl-CoA dehydrogenase (EC 1.3.99.12), encoded by PNAP_RS10745.
- FADH2 + Dimethylacryloyl-CoA -> FAD + H+ + Isovaleryl-CoA in the cytosol. 3-Methylbutanoyl-CoA:(acceptor) 2,3-oxidoreductase (EC 1.3.8.4, 1.3.99.10, 1.3.99.3), encoded by PNAP_RS02255.
- L-Alanine + 3-Oxo-2-methylpropanoate <-> Pyruvate + L-3-Amino-isobutyrate in the cytosol. L-Alanine:3-oxopropanoate aminotransferase (EC 2.6.1.18), encoded by PNAP_RS14300 and PNAP_RS20130.
- L-methylmalonyl-CoA <-> Succinyl-CoA in the cytosol. (R)-Methylmalonyl-CoA CoA-carbonylmutase (EC 5.4.99.2), encoded by PNAP_RS17595 and PNAP_RS11920.